Transport, Outer Membrane in an organism or community that the file does not name
Subsystem of CP053697 (sDiegoMart/coralme), a genome-scale metabolic model of an organism or community that the file does not name. It holds 21 reactions and 6 genes.
The model file names no subsystems; reactions are grouped by the subsystem or pathway that their identifiers have in BiGG, VMH, KEGG or MetaCyc, so a group may be only a fragment of its pathway.

1. Protocatechuate outher membrane transport
   3,4-Dihydroxybenzoate [extracellular space] <-> 3,4-Dihydroxybenzoate [periplasm]
   Genes: G_PA14_03590 [HNE05_17140]

2. 3-methylbutanoic acid transport via diffusion (extracellular to periplasm)
   3-Methylbutanoic acid [extracellular space] <-> 3-Methylbutanoic acid [periplasm]

3. 3OXOADPt LPAREN ex RPAREN
   3-Oxoadipate [extracellular space] <-> 3-Oxoadipate [periplasm]

4. Benzoate transport via diffusion (extracellular to periplasm)
   Benzoate [extracellular space] <-> Benzoate [periplasm]

5. CHOLS LPAREN ex RPAREN
   Choline sulfate [extracellular space] <-> Choline sulfate [periplasm]

6. Chloramphenicol transport via TolC system
   H+ [periplasm] + Chloramphenicol [periplasm] -> H+ [cytosol] + Chloramphenicol [extracellular space]
   Genes: G_PA14_57880 [HNE05_01785] and G_PA14_57870 [HNE05_01790] and G_PA14_57850 [HNE05_01795]

7. 4-hydroxyphenylacetate transport via diffusion (extracellular to periplasm)
   4-Hydroxyphenylacetate [extracellular space] <-> 4-Hydroxyphenylacetate [periplasm]

8. Maltohexaose transport via diffusion (extracellular to periplasm) irreversible
   Maltohexaose [extracellular space] -> Maltohexaose [periplasm]

9. Protoheme transport irreversible out via diffusion (periplasm to extracellular)
   Protoheme [periplasm] -> Protoheme [extracellular space]

10. Toluene  outer membrane porin transport
   Toluene [extracellular space] <-> Toluene [periplasm]

11. Tetracycline transport via TolC system
   H+ [periplasm] + Tetracycline [periplasm] -> H+ [cytosol] + Tetracycline [extracellular space]
   Genes: G_PA14_57880 [HNE05_01785] and G_PA14_57870 [HNE05_01790] and G_PA14_57850 [HNE05_01795]

12. R 3 Hydroxy acid transport diffusion C40  extracellular to periplasm
   (R)-3-Hydroxybutanoate [periplasm] <-> (R)-3-Hydroxybutanoate [extracellular space]

13. Rifampin transport via diffusion (extracellular to periplasm)
   Rifampin [extracellular space] <-> Rifampin [periplasm]
   Genes: G_PA_s0001 [PA_s0001]

14. Novobiocin transport via diffusion (extracellular to periplasm)
   Novobiocin [extracellular space] <-> Novobiocin [periplasm]
   Genes: G_PA_s0001 [PA_s0001]

15. Diphosphate transporter  periplasm
   Diphosphate [extracellular space] <-> Diphosphate [periplasm]
   Genes: G_PA14_21620 [PA14_21620]

16. Ketogluconate transport via diffusion  extracellular to periplasm
   2-Dehydro-D-gluconate [extracellular space] <-> 2-Dehydro-D-gluconate [periplasm]

17. Deoxyuridine transport via diffusion (extracellular to periplasm)
   Deoxyuridine [extracellular space] <-> Deoxyuridine [periplasm]

18. Deoxycytidine transport via diffusion (extracellular to periplasm)
   Deoxycytidine [extracellular space] <-> Deoxycytidine [periplasm]

19. Butanediol transporter  external
   R R 2 3 Butanediol [extracellular space] <-> R R 2 3 Butanediol [periplasm]

20. Oxalate:Formate antiporter (extracellular to periplasm)
   Oxalate [periplasm] -> Oxalate [extracellular space]

21. Nitrogen transport
   Nitrogen [extracellular space] <-> Nitrogen [periplasm]